Model Exported from COBRA Toolbox (emilpaulitz/PCM): Pentose phosphate pathway
Organism: Arabidopsis thaliana
9 reactions and 8 genes.

1. D-glyceraldehyde 3-phosphate:NADP+ oxidoreductase, EC 1.2.1.9, 1.2.1.90
   H2O, water + Nicotinamide adenine dinucleotide phosphate + Glyceraldehyde 3-phosphate -> Nicotinamide adenine dinucleotide phosphate - reduced + 2 H+, proton + 3-Phosphoglycerate  (chloroplast)
   Note: Imported from aragem model, gpr from Uniprot

2. ATP:D-fructose-6-phosphate 1-phosphotransferase, EC 2.7.1.11
   Adenosine 5-triphosphate + H+, proton + D-Fructose 6-phosphate -> Adenosine 5-diphosphate + Fructose 1,6-bisphosphate  (chloroplast)
   Genes: HYC85_000984 or HYC85_017407 or lcl_JACBKZ010000001.1_prot_KAF5959775.1_859

3. D-Ribose 1,5-phosphomutase, EC 5.4.2.2
   alpha-D-Ribose 1-phosphate <-> 2 H+, proton + D-Ribose 5-phosphate  (chloroplast)
   Genes: PGM

4. beta-D-glucose:NAD+ 1-oxoreductase, EC 1.1.1.47
   Nicotinamide adenine dinucleotide + beta-D-Glucose -> Nicotinamide adenine dinucleotide - reduced + H+, proton + D-Glucono-1,5-lactone  (chloroplast)
   Genes: GRMZM2G177077_T01.CDS
   Note: Evidence and GPR from Uniprot or BRENDA

5. D-glucono-1,5-lactone lactonohydrolase, EC 3.1.1.17
   H2O, water + D-Glucono-1,5-lactone -> D-Gluconic acid  (chloroplast)
   Note: Evidence and GPR from Uniprot or BRENDA

6. ATP:D-gluconate 6-phosphotransferase, EC 2.7.1.12
   Adenosine 5-triphosphate + D-Gluconic acid -> Adenosine 5-diphosphate + 2 H+, proton + 6-Phospho-D-gluconate  (chloroplast)
   Genes: Potri.019G048200
   Note: Evidence and GPR from Uniprot or BRENDA

7. 6PG dehydrogenase, EC 1.1.1.44
   Nicotinamide adenine dinucleotide + 6-Phospho-D-gluconate <-> Nicotinamide adenine dinucleotide - reduced + CO2, carbon dioxide + Ribulose 5-phosphate  (chloroplast)
   Genes: lcl_JACBKZ010000006.1_prot_KAF5947204.1_48 or lcl_JACBKZ010000011.1_prot_KAF5938550.1_242

8. 6PG dehydrogenase, EC 1.1.1.44
   Nicotinamide adenine dinucleotide phosphate + 6-Phospho-D-gluconate <-> Nicotinamide adenine dinucleotide phosphate - reduced + CO2, carbon dioxide + Ribulose 5-phosphate  (chloroplast)
   Genes: lcl_JACBKZ010000006.1_prot_KAF5947204.1_48 or lcl_JACBKZ010000011.1_prot_KAF5938550.1_242

9. beta-D-glucose:NADP+ 1-oxoreductase, EC 1.1.1.47
   Nicotinamide adenine dinucleotide phosphate + beta-D-Glucose -> Nicotinamide adenine dinucleotide phosphate - reduced + H+, proton + D-Glucono-1,5-lactone  (chloroplast)
   Genes: GRMZM2G177077_T01.CDS
   Note: Evidence and GPR from Uniprot or BRENDA